# Biosynthesis of nucleotide sugars - Nitrosarchaeum sp. AC2
KEGG pathway nic01250
Organism: Nitrosarchaeum sp. AC2 (Prokaryotes > Archaea > Nitrososphaerota > Nitrosarchaeum)
The steps and any description are KEGG's general ones. This genome's genes are matched to them by orthology.
Class: Pathway map

[GDP-D-Rha4N biosynthesis, Fru-6P => GDP-D-Rha4N (module M01006, complete in this genome)]
1. D-Fructose 6-phosphate <=> D-Mannose 6-phosphate. D-Mannose 6-phosphate <=> D-Fructose 6-phosphate (R00772, EC 5.3.1.8). Catalysed by glucose/mannose-6-phosphate isomerase: DSQ20_00970.
2. D-Mannose 6-phosphate <=> D-Mannose 1-phosphate (R01818, EC 5.4.2.8). Catalysed by phosphomannomutase / phosphoglucomutase: glmM (DSQ20_01360).
3. D-Mannose 1-phosphate => GDP-mannose. GTP + D-Mannose 1-phosphate <=> Diphosphate + GDP-mannose (R00885, EC 2.7.7.13). Catalysed by mannose-1-phosphate guanylyltransferase: DSQ20_02370, DSQ20_03010.
4. GDP-mannose => GDP-4-dehydro-6-deoxy-D-mannose. GDP-mannose <=> GDP-4-dehydro-6-deoxy-D-mannose + H2O (R00888, EC 4.2.1.47). Catalysed by GDPmannose 4,6-dehydratase: DSQ20_00795.
5. GDP-4-dehydro-6-deoxy-D-mannose => GDP-4-amino-4,6-dideoxy-alpha-D-mannose. GDP-4-amino-4,6-dideoxy-alpha-D-mannose + 2-Oxoglutarate <=> GDP-4-dehydro-6-deoxy-D-mannose + L-Glutamate (R10460, EC 2.6.1.102). Catalysed by perosamine synthetase: DSQ20_00725, DSQ20_09910.

[CDP-Abe biosynthesis, Glc-1P => CDP-Abe (module M01030, partly present)]
1. D-Glucose 1-phosphate => CDP-glucose. CTP + D-Glucose 1-phosphate <=> Diphosphate + CDP-glucose (R00956, EC 2.7.7.33). Catalysed by glucose-1-phosphate cytidylyltransferase: rfbF (DSQ20_00865).
2. CDP-glucose => CDP-4-dehydro-6-deoxy-D-glucose. CDP-glucose <=> CDP-4-dehydro-6-deoxy-D-glucose + H2O (R02426, EC 4.2.1.45). Catalysed by CDP-glucose 4,6-dehydratase: rfbG (DSQ20_00860).
3. CDP-4-dehydro-6-deoxy-D-glucose => CDP-4-dehydro-3,6-dideoxy-D-glucose. Reaction R03391 or R03392. No gene is listed for this step.
4. CDP-4-dehydro-3,6-dideoxy-D-glucose => CDP-abequose. Reaction R08711. No gene is listed for this step.

[CMP-Leg5Ac7Ac biosynthesis, UDP-BacNAc4NAc => CMP-Leg5Ac7Ac (module M01011, partly present)]
1. UDP-N,N'-diacetylbacillosamine => 2,4-Diacetamido-2,4,6-trideoxy-D-mannopyranose. Reaction R10187. No gene is listed for this step.
2. 2,4-Diacetamido-2,4,6-trideoxy-D-mannopyranose => N,N'-Diacetyllegionaminate. 2,4-Diacetamido-2,4,6-trideoxy-D-mannopyranose + Phosphoenolpyruvate + H2O <=> N,N'-Diacetyllegionaminate + Orthophosphate (R10304, EC 2.5.1.101). Catalysed by N,N'-diacetyllegionaminate synthase: DSQ20_00905.
3. N,N'-Diacetyllegionaminate => CMP-N,N'-diacetyllegionaminate. CTP + N,N'-Diacetyllegionaminate <=> CMP-N,N'-diacetyllegionaminate + Diphosphate (R10182, EC 2.7.7.82). Catalysed by CMP-N,N'-diacetyllegionaminic acid synthase: DSQ20_00895.

[Further reactions]
- dTDP-4-oxo-6-deoxy-D-glucose <=> dTDP-4-dehydro-beta-L-rhamnose (R06514, EC 5.1.3.13). Catalysed by dTDP-4-dehydrorhamnose 3,5-epimerase: rfbC (DSQ20_00850).
- dTDP-4-dehydro-beta-L-rhamnose => dTDP-L-rhamnose. dTDP-L-rhamnose + NADP+ <=> dTDP-4-dehydro-beta-L-rhamnose + NADPH + H+ (R02777, EC 1.1.1.133). Catalysed by dTDP-4-dehydrorhamnose reductase: DSQ20_00785.
- D-Glucosamine 6-phosphate => N-Acetyl-D-glucosamine 6-phosphate. Acetyl-CoA + D-Glucosamine 6-phosphate <=> CoA + N-Acetyl-D-glucosamine 6-phosphate (R02058, EC 2.3.1.4). Catalysed by glucosamine-phosphate N-acetyltransferase: DSQ20_03005.
- alpha-D-Glucose 6-phosphate => D-Glucose 1-phosphate. D-Glucose 1-phosphate <=> alpha-D-Glucose 6-phosphate (R00959, EC 5.4.2.2). Catalysed by phosphomannomutase / phosphoglucomutase: glmM.
- alpha-D-Galactose 1-phosphate => UDP-alpha-D-galactose. UDP-glucose + alpha-D-Galactose 1-phosphate <=> D-Glucose 1-phosphate + UDP-alpha-D-galactose (R00955, EC 2.7.7.12). Catalysed by UDPglucose--hexose-1-phosphate uridylyltransferase: DSQ20_02995.
- UDP-glucose <=> UDP-alpha-D-galactose (R00291, EC 5.1.3.2). Catalysed by UDP-glucose 4-epimerase: DSQ20_00730, DSQ20_00760.
- alpha-D-Glucose 6-phosphate <=> D-Fructose 6-phosphate (R13199, EC 5.3.1.9). Catalysed by glucose/mannose-6-phosphate isomerase: DSQ20_00970.
- D-Fructose => D-Fructose 6-phosphate. ATP + D-Fructose <=> ADP + D-Fructose 6-phosphate (R00760, EC 2.7.1.4). Catalysed by fructokinase: DSQ20_09185.

[Modules complete in this genome]
- GDP-D-Rha4N biosynthesis, Fru-6P => GDP-D-Rha4N (M01006)
- GDP-Man biosynthesis, Fru-6P => GDP-Man (M01000)
